acMicro-1 (celawson87/reverseEcology), a genome-scale metabolic model of an organism or community that the file does not name: subsystems with one or two reactions
The model file names no subsystems; reactions are grouped by the subsystem or pathway that their identifiers have in BiGG, VMH, KEGG or MetaCyc, so a group may be only a fragment of its pathway.

Thiamine metabolism
- Pyruvate + H+ + Glyceraldehyde3-phosphate => CO2 + 1-deoxy-D-xylulose5-phosphate in the cytosol. 1-Deoxy-D-xylulose-5-phosphate pyruvate-lyase (carboxylating) (EC 2.2.1.7), encoded by acMicro-1_CDS_304.
- ATP + Thiamine phosphate <=> ADP + TPP in the cytosol. ATP:thiamin-phosphate phosphotransferase (EC 2.7.4.16), encoded by acMicro-1_CDS_229.

pentose phosphate pathway (oxidative branch) I
- NADP + D-glucose-6-phosphate <=> NADPH + H+ + 6-phospho-D-glucono-1-5-lactone in the cytosol. D-Glucose-6-phosphate:NADP+ 1-oxoreductase (EC 1.1.1.363, 1.1.1.49), encoded by acMicro-1_CDS_302.

beta-Alanine metabolism
- L-Alanine + 3-Oxopropanoate <=> Pyruvate + beta-Alanine in the cytosol. L-Alanine:3-oxopropanoate aminotransferase (EC 2.6.1.18), encoded by acMicro-1_CDS_415.

Phenylalanine metabolism
- NAD + (3S)-3-Hydroxyadipyl-CoA <=> NADH + H+ + 3-Oxoadipyl-CoA in the cytosol. (S)-3-hydroxyacyl-CoA:NAD+ oxidoreductase (EC 1.1.1.157, 1.1.1.35), encoded by unknown gene and (acMicro-1_CDS_711 or acMicro-1_CDS_303).

Peptidoglycan biosynthesis
- ATP + NH3 + Undecaprenyl-diphospho-N-acetylmuramoyl-(N-acetylglucosamine)-L-alanyl-gamma-D-glutamyl-L-lysyl-D-alanyl-D-alanine => ADP + Phosphate + H+ + Undecaprenyl-diphospho-N-acetylmuramoyl-(N-acetylglucosamine)-L-alanyl-D-isoglutaminyl-L-lysyl-D-alanyl-D-alanine in the cytosol. Undecaprenyl-diphospho-N-acetylmuramoyl-(N-acetylglucosamine)- (EC 6.3.5.-), encoded by acMicro-1_CDS_245 or acMicro-1_CDS_247.

Lysine biosynthesis
- LL-2,6-Diaminopimelate <=> meso-2,6-Diaminopimelate in the cytosol. LL-2,6-Diaminoheptanedioate 2-epimerase (EC 5.1.1.7), encoded by acMicro-1_CDS_553.

D-Alanine metabolism
- L-Alanine <=> D-Alanine in the cytosol. L-Alanine racemase (EC 5.1.1.1), encoded by acMicro-1_CDS_604.
- ATP + 2 D-Alanine => ADP + Phosphate + H+ + Ala-Ala in the cytosol. D-AlanineD-Alanine ligase (ADP-forming) (EC 6.3.2.4), encoded by acMicro-1_CDS_51 or acMicro-1_CDS_233.

Glutathione metabolism
- H2O + Cys-Gly <=> Glycine + L-Cysteine in the cytosol. membrane alanyl aminopeptidase (EC 3.4.11.1, 3.4.11.2, 3.4.11.23), encoded by acMicro-1_CDS_793 or (acMicro-1_CDS_251 or acMicro-1_CDS_583).

Pentose and glucuronate interconversions
- NADP + L-Lyxitol <=> NADPH + H+ + L-Arabinose in the cytosol. L-Arabitol:NADP+ 1-oxidoreductase (EC 1.1.1.21), encoded by acMicro-1_CDS_783.
- UTP + Glucose-1-phosphate <=> PPi + UDP-glucose in the cytosol. UTP:alpha-D-glucose-1-phosphate uridylyltransferase (EC 2.7.7.9), encoded by acMicro-1_CDS_520.

Carbon fixation in photosynthetic organisms
- D-fructose-6-phosphate + Glyceraldehyde3-phosphate <=> D-Xylulose5-phosphate + D-Erythrose4-phosphate in the cytosol. D-Fructose 6-phosphate:D-glyceraldehyde-3-phosphate glycolaldehyde (EC 2.2.1.1), encoded by acMicro-1_CDS_730.

ATP biosynthesis
- ADP [cytosol] + Phosphate [cytosol] + 4 H+ [extracellular] <=> H2O [cytosol] + ATP [cytosol] + 3 H+ [cytosol]. ATP synthase (four protons for one ATP) (EC 3.6.3.14, 7.1.2.2), encoded by unknown genes and acMicro-1_CDS_409 and acMicro-1_CDS_408 and acMicro-1_CDS_407 and unknown gene and acMicro-1_CDS_410.

aerobic respiration I (cytochrome c)
- NADH + H+ + Ubiquinone-8 => NAD + Ubiquinol-8 in the cytosol. NADH dehydrogenase (ubiquinone-8 ) (EC 1.6.5.2, 1.6.5.3, 1.6.5.9), encoded by acMicro-1_CDS_719.

Ubiquinone and other terpenoid-quinone biosynthesis
- SHCHC => H2O + Succinylbenzoate in the cytosol. O-succinylbenzoate-CoA synthase (EC 4.2.1.113), encoded by acMicro-1_CDS_368.

Folate biosynthesis
- L-Glutamine + Chorismate <=> L-Glutamate + ADC in the cytosol. chorismate:L-glutamine aminotransferase (EC 2.6.1.85), encoded by acMicro-1_CDS_28 or acMicro-1_CDS_28.

Glyoxylate and dicarboxylate metabolism
- H2O + 10-Formyltetrahydrofolate => Formate + H+ + Tetrahydrofolate in the cytosol. 10-Formyltetrahydrofolate amidohydrolase (EC 3.5.1.10), encoded by acMicro-1_CDS_624.
- O2 + Glycolate => H2O2 + Glyoxalate in the cytosol. (S)-2-Hydroxy-acid:oxygen 2-oxidoreductase (EC 1.1.3.15), encoded by unknown gene and acMicro-1_CDS_282.

Benzoate degradation
- H2O + 3-oxoadipate-enol-lactone => H+ + 3-Oxoadipate in the cytosol. 4-Carboxymethylbut-3-en-4-olide enol-lactonohydrolase (EC 3.1.1.24), encoded by acMicro-1_CDS_197.

enterobacterial common antigen biosynthesis
- UDP-N-acetylglucosamine + Undecaprenylphosphate <=> UMP + Undecaprenyl diphospho N-acetyl-glucosamine in the cytosol. UDP-N-acetylglucosamine:undecaprenylphosphate N-acetylglucosamine -1-phosphate transferase (EC 2.7.8.33), encoded by acMicro-1_CDS_401.

Porphyrin and chlorophyll metabolism
- O2 + 2 H+ + CoproporphyrinogenIII <=> 2 H2O + 2 CO2 + ProtoporphyrinogenIX in the cytosol. Coproporphyrinogen:oxygen oxidoreductase(decarboxylating) (EC 1.3.3.3), encoded by acMicro-1_CDS_96.

rubber biosynthesis
- Isopentenyldiphosphate + Farnesyldiphosphate => PPi + trans,trans,cis-Geranylgeranyl diphosphate in the cytosol. Farnesyl diphosphate:Isopentenyl diphosphate farnesyl transferase (EC 2.5.1.-), encoded by acMicro-1_CDS_77 or acMicro-1_CDS_726.

Fructose and mannose metabolism
- D-mannose-6-phosphate <=> D-Mannose1-phosphate in the cytosol. D-Mannose 6-phosphate 1,6-phosphomutase (EC 5.4.2.8), encoded by acMicro-1_CDS_663.